One subsystem of ecoli_k12_genome (kshitijtandon/fisabio-gapseq-workshop), a genome-scale metabolic model of an organism or community that the file does not name: 3 reactions and 2 genes.

reaction | equation | compartment | EC | gene rule | PMID
D-mannose-6-phosphate aldose-ketose-isomerase | D-mannose-6-phosphate <-> D-fructose-6-phosphate | cytosol | 5.3.1.8 | NP_416130.3 | -
D-Mannose 6-phosphate 1,6-phosphomutase | D-mannose-6-phosphate <-> D-Mannose1-phosphate | cytosol | 5.4.2.8, 2.7.5.7 | NP_416552.1 | -
D-mannose-6-phosphate aldose-ketose-isomerase | D-mannose-6-phosphate <-> 6-O-phosphonato-beta-D-fructofuranose | cytosol | 5.3.1.8 | NP_416130.3 | -

Genes: NP_416130.3, NP_416552.1

Subsystem: beta-1,4-D-mannosyl-N-acetyl-D-glucosamine degradation